One subsystem of Alcanivorax-pacificus (paromita98/RECONSTRUCTION-OF-GENOME-SCALE-METABOLIC-MODEL), a genome-scale metabolic model of Isoalcanivorax pacificus: 14 reactions and 1 gene.

reaction | equation | compartment | EC | gene rule | PMID
Adenosine:phosphate alpha-D-ribosyltransferase | Phosphate + Adenosine <=> Adenine + Ribose 1-phosphate | cytosol | 2.4.2.1 | - | -
Deoxyadenosine:orthophosphate ribosyltransferase | Phosphate + Deoxyadenosine <=> Adenine + deoxyribose-1-phosphate | cytosol | 2.4.2.1 | - | -
Deoxyguanosine:orthophosphate ribosyltransferase | Phosphate + Deoxyguanosine <=> Guanine + deoxyribose-1-phosphate | cytosol | 2.4.2.1 | - | -
guanosine:phosphate alpha-D-ribosyltransferase | Phosphate + Guanosine <=> Ribose 1-phosphate + Guanine | cytosol | 2.4.2.1 | - | -
inosine:phosphate alpha-D-ribosyltransferase | Phosphate + Inosine <=> Ribose 1-phosphate + HYXN | cytosol | 2.4.2.1 | - | -
Deoxyinosine:orthophosphate ribosyltransferase | Phosphate + Deoxyinosine <=> HYXN + deoxyribose-1-phosphate | cytosol | 2.4.2.1 | - | -
deoxyuridine:orthophosphate 2-deoxy-D-ribosyltransferase | Phosphate + Deoxyuridine <=> Uracil + deoxyribose-1-phosphate | cytosol | 2.4.2.1 | - | -
purine-nucleoside:phosphate ribosyltransferase | Phosphate + Nebularine <=> Ribose 1-phosphate + Purine | cytosol | 2.4.2.1 | - | -
N-Ribosylnicotinamide:orthophosphate ribosyltransferase | Phosphate + N-Ribosylnicotinamide => H+ + Ribose 1-phosphate + Nicotinamide | cytosol | 2.4.2.1 | - | -
Nicotinate D-ribonucleoside:orthophosphate ribosyltransferase | Phosphate + Nicotinate D-ribonucleoside => H+ + Ribose 1-phosphate + Niacin | cytosol | 2.4.2.1 | - | -
Xanthosine:orthophosphate ribosyltransferase | Phosphate + Xanthosine => Ribose 1-phosphate + XAN | cytosol | 2.4.2.1 | - | -
S-adenosyl-L-methionine:arsenite As-methyltransferase | S-Adenosyl-L-methionine + Arsenite <=> H+ + S-Adenosyl-homocysteine + Methylarsonate | cytosol | 2.1.1.137, 2.1.1.138 | - | -
S-adenosyl-L-methionine:methylarsonite As-methyltransferase | S-Adenosyl-L-methionine + Methylarsonite <=> 2 H+ + S-Adenosyl-homocysteine + Cacodylate | cytosol | 2.1.1.137, 2.1.1.138 | - | -
gluthathione:methylarsonate oxidoreductase | H+ + 2 GSH + Methylarsonate <=> H2O + Oxidized glutathione + Methylarsonite | cytosol | 1.20.4.2, 1.97.1.7 | NZ_CP004387_1_1005246_1005866 | -

Subsystem: arsenic detoxification (mammals)